# Carbapenem biosynthesis - Bartonella sp. WD16.2
KEGG pathway barw00332
Organism: Bartonella sp. WD16.2 (Prokaryotes > Bacteria > Alphaproteobacteria > Bartonella)
Projected from a reference pathway through KEGG orthologs, so not all of it need apply to this organism.
Class: Metabolism > Biosynthesis of other secondary metabolites

Reactions
L-Glutamate => L-Glutamyl 5-phosphate. ATP + L-Glutamate <=> ADP + L-Glutamyl 5-phosphate (R00239, EC 2.7.2.11). Catalysed by glutamate 5-kinase: BWD162_001660.
L-Glutamyl 5-phosphate => L-Glutamate 5-semialdehyde. L-Glutamate 5-semialdehyde + Orthophosphate + NADP+ <=> L-Glutamyl 5-phosphate + NADPH + H+ (R03313, EC 1.2.1.41). Catalysed by glutamate-5-semialdehyde dehydrogenase: BWD162_001670.
